Citrate cycle (TCA cycle) in Bacteroides fragilis CL03T12C07
Subsystem of 997879.7 (emmamglass/PATHGENN), a genome-scale metabolic model of Bacteroides fragilis CL03T12C07. It holds 11 reactions and 18 genes.
The model file names no subsystems; reactions are grouped by the subsystem or pathway that their identifiers have in BiGG, VMH, KEGG or MetaCyc, so a group may be only a fragment of its pathway.
Gene identifiers with a prefix, such as bcac:CGC64_13280, appear to be sequence matches in KEGG and can belong to other species.

- ATP + CoA + Succinate <=> ADP + Succinyl-CoA + Phosphate in the cytosol. Succinate Thiokinase (EC 6.2.1.5), encoded by bcac:CGC64_13280 or bfr:BF2257 or bfr:BF2256.
- Succinyl-CoA + Dihydrolipoamide-E <=> S-Succinyldihydrolipoamide-E + CoA in the cytosol. 2-oxoacid dehydrogenase family protein (EC 2.3.1.61), encoded by bfb:VU15_06850.
- ATP + Pyruvate + H2CO3 => Oxaloacetate + ADP + Phosphate + H+ in the cytosol. Pyruvic Carboxylase (EC 6.4.1.1), encoded by cgra:CGRAC_0124 or sru:SRU_0828 or bfr:BF2937 or bfg:BF638R_1927.
- NAD + L-Malate <=> NADH + Oxaloacetate + H+ in the cytosol. Malate Dehydrogenase (Nad) (EC 1.1.1.299, 1.1.1.37), encoded by bfg:BF638R_0537 or bfr:BF3978.
- H2O + Acetyl-CoA + Oxaloacetate => Citrate + CoA + H+ in the cytosol. Citrate Synthase (EC 2.3.3.1, 2.3.3.16, 2.3.3.3), encoded by bfr:BF3753.
- Citrate <=> H2O + cis-Aconitate in the cytosol. Aconitate Hydratase (EC 4.2.1.3, 4.2.1.4), encoded by bfr:BF3755.
- cis-Aconitate + H2O <=> Isocitrate in the cytosol. Aconitate Hydratase, Cytoplasmic, Putative / Citrate Hydro-Lyase/Aconitase, Putative (EC 4.2.1.3), encoded by bfr:BF3755.
- Isocitrate + NADP <=> NADPH + H+ + Oxalosuccinate in the cytosol. Isocitrate:Nadp+ Oxidoreductase (EC 1.1.1.42), encoded by bfg:BF638R_3568.
- Oxalosuccinate + H+ => CO2 + 2-Oxoglutarate in the cytosol. IDH (ambiguous) (EC 1.1.1.42, 4.1.1.-), encoded by bfg:BF638R_3568.
- L-Malate <=> H2O + Fumarate in the cytosol. Fumarate Hydratase (EC 4.2.1.2), encoded by bfr:BF0676.
- Succinate + Q <=> QH2 + Fumarate in the cytosol. Complex_II (EC 1.3.5.1), encoded by caba:SBC2_75270 or bfr:BF4551 or bfr:BF4553 or bfr:BF4552.